EMBL GEMs Microbacterium gubbeenense DSM 15944: Cell Envelope Biosynthesis
Organism: Microbacterium gubbeenense DSM 15944
88 reactions and 33 genes.
The model file names no subsystems; reactions are grouped by the subsystem or pathway that their identifiers have in BiGG, VMH, KEGG or MetaCyc, so a group may be only a fragment of its pathway.

- Acetoacetyl-ACP + H+ + Nicotinamide adenine dinucleotide phosphate - reduced <=> (3R)-3-Hydroxyacyl-[acyl-carrier protein] + Nicotinamide adenine dinucleotide phosphate in the cytosol. 3-oxoacyl-[acyl-carrier-protein] reductase (n-C4:0) (EC 1.1.1.100), encoded by G510_RS0108720 [WP_029153326_1] or G510_RS0109430 [WP_029153441_1] or G510_RS0113945 [WP_029154104_1] or G510_RS0114615 [WP_029154215_1].
- (3R)-3-Hydroxyacyl-[acyl-carrier protein] => But-2-enoyl-[acyl-carrier protein] + H2O in the cytosol. 3-hydroxyacyl-[acyl-carrier-protein] dehydratase (n-C4:0) (EC 4.2.1.58), no gene assigned.
- But-2-enoyl-[acyl-carrier protein] + H+ + Nicotinamide adenine dinucleotide - reduced => Butyryl-ACP (n-C4:0ACP) + Nicotinamide adenine dinucleotide in the cytosol. Enoyl-[acyl-carrier-protein] reductase (NADH) (n-C4:0) (EC 2.3.1.-), no gene assigned.
- Butyryl-ACP (n-C4:0ACP) + H+ + Malonyl-[acyl-carrier protein] => 3-Oxohexanoyl-[acyl-carrier protein] + Acyl carrier protein + CO2 in the cytosol. 3-oxoacyl-[acyl-carrier-protein] synthase (n-C6:0) (EC 2.3.1.86), encoded by G510_RS0107310 [WP_029153096_1].
- 3-Oxohexanoyl-[acyl-carrier protein] + H+ + Nicotinamide adenine dinucleotide phosphate - reduced <=> (R)-3-Hydroxyhexanoyl-[acyl-carrier protein] + Nicotinamide adenine dinucleotide phosphate in the cytosol. 3-oxoacyl-[acyl-carrier-protein] reductase (n-C6:0) (EC 2.3.1.86), encoded by G510_RS0108720 [WP_029153326_1] or G510_RS0109430 [WP_029153441_1] or G510_RS0113945 [WP_029154104_1] or G510_RS0114615 [WP_029154215_1].
- (R)-3-Hydroxyhexanoyl-[acyl-carrier protein] => H2O + Trans-Hex-2-enoyl-[acyl-carrier protein] in the cytosol. 3-hydroxyacyl-[acyl-carrier-protein] dehydratase (n-C6:0) (EC 4.2.1.59), no gene assigned.
- H+ + Nicotinamide adenine dinucleotide - reduced + Trans-Hex-2-enoyl-[acyl-carrier protein] => Hexanoyl-ACP (n-C6:0ACP) + Nicotinamide adenine dinucleotide in the cytosol. Enoyl-[acyl-carrier-protein] reductase (NADH) (n-C6:0) (EC 2.3.1.-), no gene assigned.
- H+ + Hexanoyl-ACP (n-C6:0ACP) + Malonyl-[acyl-carrier protein] => 3-Oxooctanoyl-[acyl-carrier protein] + Acyl carrier protein + CO2 in the cytosol. 3-oxoacyl-[acyl-carrier-protein] synthase (n-C8:0) (EC 2.3.1.86), encoded by G510_RS0107310 [WP_029153096_1].
- 3-Oxooctanoyl-[acyl-carrier protein] + H+ + Nicotinamide adenine dinucleotide phosphate - reduced <=> (R)-3-Hydroxyoctanoyl-[acyl-carrier protein] + Nicotinamide adenine dinucleotide phosphate in the cytosol. 3-oxoacyl-[acyl-carrier-protein] reductase (n-C8:0) (EC 2.3.1.86), encoded by G510_RS0108720 [WP_029153326_1] or G510_RS0109430 [WP_029153441_1] or G510_RS0113945 [WP_029154104_1] or G510_RS0114615 [WP_029154215_1].
- Acyl carrier protein + ATP + Tetradecanoate (n-C14:0) => AMP + Myristoyl-ACP (n-C14:0ACP) + Diphosphate in the cytosol. Acyl-[acyl-carrier-protein] synthetase (n-C14:0) (EC 6.2.1.20), no gene assigned.
- H+ + Malonyl-[acyl-carrier protein] + Myristoyl-ACP (n-C14:0ACP) => 3-Oxohexadecanoyl-[acyl-carrier protein] + Acyl carrier protein + CO2 in the cytosol. 3-oxoacyl-[acyl-carrier-protein] synthase (n-C16:0) (EC 2.3.1.86), encoded by G510_RS0107310 [WP_029153096_1].
- 3-Oxohexadecanoyl-[acyl-carrier protein] + H+ + Nicotinamide adenine dinucleotide phosphate - reduced <=> R-3-hydroxypalmitoyl-[acyl-carrier protein] + Nicotinamide adenine dinucleotide phosphate in the cytosol. 3-oxoacyl-[acyl-carrier-protein] reductase (n-C16:0) (EC 2.3.1.86), encoded by G510_RS0108720 [WP_029153326_1] or G510_RS0109430 [WP_029153441_1] or G510_RS0113945 [WP_029154104_1] or G510_RS0114615 [WP_029154215_1].
- R-3-hydroxypalmitoyl-[acyl-carrier protein] => H2O + Trans-Hexadec-2-enoyl-[acyl-carrier protein] in the cytosol. 3-hydroxyacyl-[acyl-carrier-protein] dehydratase (n-C16:0) (EC 4.2.1.59), no gene assigned.
- H+ + Nicotinamide adenine dinucleotide - reduced + Trans-Hexadec-2-enoyl-[acyl-carrier protein] => Nicotinamide adenine dinucleotide + Palmitoyl-ACP (n-C16:0ACP) in the cytosol. Enoyl-[acyl-carrier-protein] reductase (NADH) (n-C16:0) (EC 1.3.1.9), no gene assigned.
- H+ + Malonyl-[acyl-carrier protein] + Palmitoyl-ACP (n-C16:0ACP) => 3-Oxooctadecanoyl-[acyl-carrier protein] + Acyl carrier protein + CO2 in the cytosol. 3-oxoacyl-[acyl-carrier-protein] synthase (n-C18:0) (EC 2.3.1.41), encoded by G510_RS0107310 [WP_029153096_1].
- 3-Oxooctadecanoyl-[acyl-carrier protein] + H+ + Nicotinamide adenine dinucleotide phosphate - reduced <=> (R)-3-Hydroxyoctadecanoyl-[acyl-carrier protein] + Nicotinamide adenine dinucleotide phosphate in the cytosol. 3-oxoacyl-[acyl-carrier-protein] reductase (n-C18:0) (EC 1.1.1.100), encoded by G510_RS0108720 [WP_029153326_1] or G510_RS0109430 [WP_029153441_1] or G510_RS0113945 [WP_029154104_1] or G510_RS0114615 [WP_029154215_1].
- (R)-3-Hydroxyoctadecanoyl-[acyl-carrier protein] => H2O + Trans-octadec-2-enoyl-[acyl-carrier protein] in the cytosol. 3-hydroxyacyl-[acyl-carrier-protein] dehydratase (n-C18:0) (EC 4.2.1.61), no gene assigned.
- H+ + Nicotinamide adenine dinucleotide phosphate - reduced + Trans-octadec-2-enoyl-[acyl-carrier protein] => Nicotinamide adenine dinucleotide phosphate + Octadecanoyl-ACP (n-C18:0ACP) in the cytosol. Enoyl-[acyl-carrier-protein] reductase (NADPH) (n-C18:0) (EC 1.3.1.10), no gene assigned.
- Acyl carrier protein + ATP + Tetradecenoate (n-C14:1) => AMP + Diphosphate + Cis-tetradec-7-enoyl-[acyl-carrier protein] (n-C14:1) in the cytosol. Acyl-[acyl-carrier-protein] synthetase  (n-C14:1) (EC 6.2.1.20), no gene assigned.
- H+ + Malonyl-[acyl-carrier protein] + Cis-tetradec-7-enoyl-[acyl-carrier protein] (n-C14:1) => 3-oxo-cis-palm-9-eoyl-[acyl-carrier protein] + Acyl carrier protein + CO2 in the cytosol. 3-oxoacyl-[acyl-carrier-protein] synthase (n-C16:1) (EC 2.3.1.41), encoded by G510_RS0107310 [WP_029153096_1].
- 3-oxo-cis-palm-9-eoyl-[acyl-carrier protein] + H+ + Nicotinamide adenine dinucleotide phosphate - reduced => (R)-3-hydroxy-cis-palm-9-eoyl-[acyl-carrier protein] + Nicotinamide adenine dinucleotide phosphate in the cytosol. 3-oxoacyl-[acyl-carrier-protein] reductase (n-C16:1) (EC 1.1.1.100), encoded by G510_RS0108720 [WP_029153326_1] or G510_RS0109430 [WP_029153441_1] or G510_RS0113945 [WP_029154104_1] or G510_RS0114615 [WP_029154215_1].
- (R)-3-hydroxy-cis-palm-9-eoyl-[acyl-carrier protein] => H2O + Trans-3-cis-9-palmitoleoyl-[acyl-carrier protein] in the cytosol. 3-hydroxyacyl-[acyl-carrier-protein] dehydratase (n-C16:1) (EC 4.2.1.61), no gene assigned.
- H+ + Nicotinamide adenine dinucleotide - reduced + Trans-3-cis-9-palmitoleoyl-[acyl-carrier protein] => Cis-hexadec-9-enoyl-[acyl-carrier protein] (n-C16:1) + Nicotinamide adenine dinucleotide in the cytosol. Enoyl-[acyl-carrier-protein] reductase (NADH) (n-C16:1) (EC 1.3.1.9), no gene assigned.
- H2O + Cis-hexadec-9-enoyl-[acyl-carrier protein] (n-C16:1) => Acyl carrier protein + H+ + Hexadecenoate (n-C16:1) in the cytosol. Fatty-acyl-ACP hydrolase (EC 3.1.2.14), no gene assigned.
- Acyl carrier protein + ATP + Decanoate (n-C10:0) => AMP + Decanoyl-ACP (n-C10:0ACP) + Diphosphate in the cytosol. Acyl-[acyl-carrier-protein] synthetase  (n-C10:0) (EC 6.2.1.20), no gene assigned.
- Decanoyl-ACP (n-C10:0ACP) + H+ + Malonyl-[acyl-carrier protein] => 3-Oxododecanoyl-[acyl-carrier protein] + Acyl carrier protein + CO2 in the cytosol. 3-oxoacyl-[acyl-carrier-protein] synthase (n-C12:0) (EC 2.3.1.86), encoded by G510_RS0107310 [WP_029153096_1].
- 3-Oxododecanoyl-[acyl-carrier protein] + H+ + Nicotinamide adenine dinucleotide phosphate - reduced <=> (R)-3-Hydroxydodecanoyl-[acyl-carrier protein] + Nicotinamide adenine dinucleotide phosphate in the cytosol. 3-oxoacyl-[acyl-carrier-protein] reductase (n-C12:0) (EC 2.3.1.86), encoded by G510_RS0108720 [WP_029153326_1] or G510_RS0109430 [WP_029153441_1] or G510_RS0113945 [WP_029154104_1] or G510_RS0114615 [WP_029154215_1].
- Acyl carrier protein + ATP + Octanoate (n-C8:0) => AMP + Octanoyl-ACP (n-C8:0ACP) + Diphosphate in the cytosol. Acyl-[acyl-carrier-protein] synthetase  (n-C8:0) (EC 6.2.1.), no gene assigned.
- H+ + Malonyl-[acyl-carrier protein] + Octanoyl-ACP (n-C8:0ACP) => 3-Oxodecanoyl-[acyl-carrier protein] + Acyl carrier protein + CO2 in the cytosol. 3-oxoacyl-[acyl-carrier-protein] synthase (n-C10:0) (EC 2.3.1.86), encoded by G510_RS0107310 [WP_029153096_1].
- 3-Oxodecanoyl-[acyl-carrier protein] + H+ + Nicotinamide adenine dinucleotide phosphate - reduced <=> (R)-3-Hydroxydecanoyl-[acyl-carrier protein] + Nicotinamide adenine dinucleotide phosphate in the cytosol. 3-oxoacyl-[acyl-carrier-protein] reductase (n-C10:0) (EC 2.3.1.86), encoded by G510_RS0108720 [WP_029153326_1] or G510_RS0109430 [WP_029153441_1] or G510_RS0113945 [WP_029154104_1] or G510_RS0114615 [WP_029154215_1].
- Dodecanoyl-ACP (n-C12:0ACP) + H+ + Malonyl-[acyl-carrier protein] => 3-Oxotetradecanoyl-[acyl-carrier protein] + Acyl carrier protein + CO2 in the cytosol. 3-oxoacyl-[acyl-carrier-protein] synthase (n-C14:0) (EC 2.3.1.86), encoded by G510_RS0107310 [WP_029153096_1].
- 3-Oxotetradecanoyl-[acyl-carrier protein] + H+ + Nicotinamide adenine dinucleotide phosphate - reduced <=> (R)-3-Hydroxytetradecanoyl-[acyl-carrier protein] + Nicotinamide adenine dinucleotide phosphate in the cytosol. 3-oxoacyl-[acyl-carrier-protein] reductase (n-C14:0) (EC 2.3.1.86), encoded by G510_RS0108720 [WP_029153326_1] or G510_RS0109430 [WP_029153441_1] or G510_RS0113945 [WP_029154104_1] or G510_RS0114615 [WP_029154215_1].
- 2 D-Alanine + ATP <=> ADP + D-Alanyl-D-alanine + H+ + Phosphate in the cytosol. D-alanine-D-alanine ligase (reversible) (EC 6.3.2.4), encoded by G510_RS0100935 [WP_029152052_1].
- D-Alanyl-D-alanine + ATP + UDP-N-acetylmuramoyl-L-alanyl-D-gamma-glutamyl-meso-2,6-diaminopimelate => ADP + H+ + Phosphate + UDP-N-acetylmuramoyl-L-alanyl-D-glutamyl-meso-2,6-diaminopimeloyl-D-alanyl-D-alanine in the cytosol. UDP-N-acetylmuramoyl-L-alanyl-D-glutamyl-meso-2,6-diaminopimeloyl-D-alanyl-D-alanine synthetase (EC 6.3.2.10), encoded by G510_RS0101945 [WP_029152216_1].
- Undecaprenyl phosphate + UDP-N-acetylmuramoyl-L-alanyl-D-glutamyl-meso-2,6-diaminopimeloyl-D-alanyl-D-alanine => Undecaprenyl-diphospho-N-acetylmuramoyl-L-alanyl-D-glutamyl-meso-2,6-diaminopimeloyl-D-alanyl-D-alanine + UMP in the cytosol. Phospho-N-acetylmuramoyl-pentapeptide-transferase (meso-2,6-diaminopimelate) (EC 2.7.8.13), encoded by mraY [WP_029152215_1].
- UDP-N-acetyl-D-glucosamine + Undecaprenyl-diphospho-N-acetylmuramoyl-L-alanyl-D-glutamyl-meso-2,6-diaminopimeloyl-D-alanyl-D-alanine => H+ + Undecaprenyl-diphospho-N-acetylmuramoyl-(N-acetylglucosamine)-L-ala-D-glu-meso-2,6-diaminopimeloyl-D-ala-D-ala + UDP in the cytosol. UDP-N-acetylglucosamine-N-acetylmuramyl-(pentapeptide)pyrophosphoryl-undecaprenol N-acetylglucosamine transferase (EC 2.4.1.227), encoded by G510_RS0101925 [WP_029152214_1].
- ATP [cytosol] + Coenzyme A [cytosol] + Decanoate (n-C10:0) [periplasm] + H+ [periplasm] => AMP [cytosol] + Decanoyl-CoA (n-C10:0CoA) [cytosol] + H+ [cytosol] + Diphosphate [cytosol]. Fatty-acid-CoA ligase (decanoate transport via vectoral Co-A coupling), encoded by G510_RS0108355 [WP_029153268_1] or G510_RS0108820 [WP_029153345_1].
- Decanoyl-CoA (n-C10:0CoA) + H2O => Coenzyme A + Decanoate (n-C10:0) + H+ in the cytosol. Fatty-acid-CoA thioesterase (decanoate) (EC 3.1.2.2), encoded by G510_RS0110335 [WP_036322875_1].
- ATP [cytosol] + Coenzyme A [cytosol] + Dodecanoate (n-C12:0) [periplasm] + H+ [periplasm] => AMP [cytosol] + Dodecanoyl-CoA (n-C12:0CoA) [cytosol] + H+ [cytosol] + Diphosphate [cytosol]. Fatty-acid-CoA ligase (dodecanoate transport via vectoral Co-A coupling), encoded by G510_RS0108355 [WP_029153268_1] or G510_RS0108820 [WP_029153345_1].
- Dodecanoyl-CoA (n-C12:0CoA) + H2O => Coenzyme A + Dodecanoate (n-C12:0) + H+ in the cytosol. Fatty-acid-CoA thioesterase (dodecanoate) (EC 3.1.2.2), encoded by G510_RS0110335 [WP_036322875_1].
- ATP [cytosol] + Coenzyme A [cytosol] + H+ [periplasm] + Tetradecanoate (n-C14:0) [periplasm] => AMP [cytosol] + H+ [cytosol] + Diphosphate [cytosol] + Tetradecanoyl-CoA (n-C14:0CoA) [cytosol]. Fatty-acid-CoA ligase (tetradecanoate transport via vectoral Co-A coupling), encoded by G510_RS0108355 [WP_029153268_1] or G510_RS0108820 [WP_029153345_1].
- H2O + Tetradecanoyl-CoA (n-C14:0CoA) => Coenzyme A + H+ + Tetradecanoate (n-C14:0) in the cytosol. Fatty-acid-CoA thioesterase (tetradecanoate) (EC 3.1.2.2), encoded by G510_RS0110335 [WP_036322875_1].
- ATP [cytosol] + Coenzyme A [cytosol] + H+ [periplasm] + Tetradecenoate (n-C14:1) [periplasm] => AMP [cytosol] + H+ [cytosol] + Diphosphate [cytosol] + Tetradecenoyl-CoA (n-C14:1CoA) [cytosol]. Fatty-acid-CoA ligase (tetradecenoate transport via vectoral Co-A coupling), encoded by G510_RS0108355 [WP_029153268_1] or G510_RS0108820 [WP_029153345_1].
- H2O + Tetradecenoyl-CoA (n-C14:1CoA) => Coenzyme A + H+ + Tetradecenoate (n-C14:1) in the cytosol. Fatty-acid-CoA thioesterase (tetradecenoate), encoded by G510_RS0110335 [WP_036322875_1].
- ATP [cytosol] + Coenzyme A [cytosol] + H+ [periplasm] + Hexadecanoate (n-C16:0) [periplasm] => AMP [cytosol] + H+ [cytosol] + Palmitoyl-CoA (n-C16:0CoA) [cytosol] + Diphosphate [cytosol]. Fatty-acid-CoA ligase (hexadecanoate transport via vectoral Co-A coupling), encoded by G510_RS0108355 [WP_029153268_1] or G510_RS0108820 [WP_029153345_1].
- H2O + Palmitoyl-CoA (n-C16:0CoA) => Coenzyme A + H+ + Hexadecanoate (n-C16:0) in the cytosol. Fatty-acid-CoA thioesterase (hexadecanoate) (EC 3.1.2.22), encoded by G510_RS0110335 [WP_036322875_1].
- ATP [cytosol] + Coenzyme A [cytosol] + H+ [periplasm] + Hexadecenoate (n-C16:1) [periplasm] => AMP [cytosol] + H+ [cytosol] + Hexadecenoyl-CoA (n-C16:1CoA) [cytosol] + Diphosphate [cytosol]. Fatty-acid-CoA ligase (hexadecenoate transport via vectoral Co-A coupling), encoded by G510_RS0108355 [WP_029153268_1] or G510_RS0108820 [WP_029153345_1].
- H2O + Hexadecenoyl-CoA (n-C16:1CoA) => Coenzyme A + H+ + Hexadecenoate (n-C16:1) in the cytosol. Fatty-acid-CoA thioesterase (hexadecenoate), encoded by G510_RS0110335 [WP_036322875_1].
- ATP [cytosol] + Coenzyme A [cytosol] + H+ [periplasm] + Octadecanoate (n-C18:0) [periplasm] => AMP [cytosol] + H+ [cytosol] + Diphosphate [cytosol] + Stearoyl-CoA (n-C18:0CoA) [cytosol]. Fatty-acid-CoA ligase (octadecanoate transport via vectoral Co-A coupling), encoded by G510_RS0108355 [WP_029153268_1] or G510_RS0108820 [WP_029153345_1].
- H2O + Stearoyl-CoA (n-C18:0CoA) => Coenzyme A + H+ + Octadecanoate (n-C18:0) in the cytosol. Fatty-acid-CoA thioesterase (octadecanoate) (EC 3.1.2.2), encoded by G510_RS0110335 [WP_036322875_1].
- ATP [cytosol] + Coenzyme A [cytosol] + H+ [periplasm] + Octadecenoate (n-C18:1) [periplasm] => AMP [cytosol] + H+ [cytosol] + Octadecenoyl-CoA (n-C18:1CoA) [cytosol] + Diphosphate [cytosol]. Fatty-acid-CoA ligase (octadecenoate transport via vectoral Co-A coupling), encoded by G510_RS0108355 [WP_029153268_1] or G510_RS0108820 [WP_029153345_1].
- H2O + Octadecenoyl-CoA (n-C18:1CoA) => Coenzyme A + H+ + Octadecenoate (n-C18:1) in the cytosol. Fatty-acid-CoA thioesterase (octadecenoate), encoded by G510_RS0110335 [WP_036322875_1].
- ATP [cytosol] + Coenzyme A [cytosol] + H+ [periplasm] + Hexanoate (n-C6:0) [periplasm] => AMP [cytosol] + H+ [cytosol] + Hexanoyl-CoA (n-C6:0CoA) [cytosol] + Diphosphate [cytosol]. Fatty-acid-CoA ligase (hexanoate transport via vectoral Co-A coupling), encoded by G510_RS0108355 [WP_029153268_1] or G510_RS0108820 [WP_029153345_1].
- H2O + Hexanoyl-CoA (n-C6:0CoA) => Coenzyme A + H+ + Hexanoate (n-C6:0) in the cytosol. Fatty-acid-CoA thioesterase (hexanoate), encoded by G510_RS0110335 [WP_036322875_1].
- ATP [cytosol] + Coenzyme A [cytosol] + H+ [periplasm] + Octanoate (n-C8:0) [periplasm] => AMP [cytosol] + H+ [cytosol] + Octanoyl-CoA (n-C8:0CoA) [cytosol] + Diphosphate [cytosol]. Fatty-acid-CoA ligase (octanoate transport via vectoral Co-A coupling), encoded by G510_RS0108355 [WP_029153268_1] or G510_RS0108820 [WP_029153345_1].
- H2O + Octanoyl-CoA (n-C8:0CoA) => Coenzyme A + H+ + Octanoate (n-C8:0) in the cytosol. Fatty-acid-CoA thioesterase (octanoate), encoded by G510_RS0110335 [WP_036322875_1].
- Acetyl-CoA + D-Glucosamine 1-phosphate => N-Acetyl-D-glucosamine 1-phosphate + Coenzyme A + H+ in the cytosol. Glucosamine-1-phosphate N-acetyltransferase (EC 2.3.1.157), encoded by glmU [WP_029152774_1].
- N-Acetyl-D-glucosamine 1-phosphate + H+ + UTP => Diphosphate + UDP-N-acetyl-D-glucosamine in the cytosol. UDP-N-acetylglucosamine diphosphorylase (EC 2.7.7.23), encoded by glmU [WP_029152774_1].
- Phosphoenolpyruvate + UDP-N-acetyl-D-glucosamine => Phosphate + UDP-N-acetyl-3-O-(1-carboxyvinyl)-D-glucosamine in the cytosol. UDP-N-acetylglucosamine 1-carboxyvinyltransferase (EC 2.5.1.7), encoded by murA [WP_029152055_1].
- H+ + Nicotinamide adenine dinucleotide phosphate - reduced + UDP-N-acetyl-3-O-(1-carboxyvinyl)-D-glucosamine => Nicotinamide adenine dinucleotide phosphate + UDP-N-acetylmuramate in the cytosol. UDP-N-acetylenolpyruvoylglucosamine reductase (EC 1.3.1.98), encoded by G510_RS0104720 [WP_029152691_1].
- L-Alanine + ATP + UDP-N-acetylmuramate => ADP + H+ + Phosphate + UDP-N-acetylmuramoyl-L-alanine in the cytosol. UDP-N-acetylmuramoyl-L-alanine synthetase (EC 6.3.2.8), encoded by murC [WP_029152213_1].
- ATP + D-Glutamate + UDP-N-acetylmuramoyl-L-alanine => ADP + H+ + Phosphate + UDP-N-acetylmuramoyl-L-alanyl-D-glutamate in the cytosol. UDP-N-acetylmuramoyl-L-alanyl-D-glutamate synthetase (EC 6.3.2.9), encoded by G510_RS15055 [WP_051216176_1] or WP_084644134.1.
- Meso-2,6-Diaminoheptanedioate + ATP + UDP-N-acetylmuramoyl-L-alanyl-D-glutamate => ADP + H+ + Phosphate + UDP-N-acetylmuramoyl-L-alanyl-D-gamma-glutamyl-meso-2,6-diaminopimelate in the cytosol. UDP-N-acetylmuramoyl-L-alanyl-D-glutamyl-meso-2,6-diaminopimelate synthetase (EC 6.3.2.13), encoded by G510_RS0103750 [WP_029152529_1].
- CTP + D-Glucose 1-phosphate + H+ <=> Diphosphate + CDP-glucose in the cytosol. Alpha-D-glucose cytidylyltransferase (EC 2.7.7.33), no gene assigned.
- CDP-glucose => H2O + CDP-4-dehydro-6-deoxy-D-glucose in the cytosol. CDP glucose 4 6 dehydratase (EC 4.2.1.45), no gene assigned.
- H+ + Nicotinamide adenine dinucleotide - reduced + CDP-4-dehydro-6-deoxy-D-glucose => H2O + Nicotinamide adenine dinucleotide + CDP-4-dehydro-3-6-dideoxy-D-glucose in the cytosol. CDP 4 dehydro 6 deoxyglucose reductase, no gene assigned.
- H+ + Nicotinamide adenine dinucleotide - reduced + CDP-4-dehydro-3-6-dideoxy-D-glucose => Nicotinamide adenine dinucleotide + CDP-abequose in the cytosol. CDP abequose synthase, no gene assigned.
- CDP-abequose + Undecaprenyl diphosphate galactose-rhamnose-mannose => CDP + H+ + Undecaprenyl diphosphate galactose-rhamnose-mannose-abequose in the cytosol. Abequosyl transferase, no gene assigned.
- Acetyl-CoA + Undecaprenyl diphosphate galactose-rhamnose-mannose-abequose => Coenzyme A + Undecaprenyl diphosphate galactose-rhamnose-mannose-abequose-acetyl in the cytosol. O-antigen Acetyl-Transferase, no gene assigned.
- DTTP + D-Glucose 1-phosphate + H+ => DTDPglucose + Diphosphate in the cytosol. Glucose-1-phosphate thymidylyltransferase (EC 2.7.7.24), encoded by rfbA [WP_029152733_1] or WP_084644245.1.
- DTDPglucose => DTDP-4-dehydro-6-deoxy-D-glucose + H2O in the cytosol. DTDPglucose 4,6-dehydratase (EC 4.2.1.46), encoded by rfbB [WP_029152734_1] or WP_051216468.1.
- DTDP-4-dehydro-6-deoxy-D-glucose => DTDP-4-dehydro-6-deoxy-L-mannose in the cytosol. DTDP-4-dehydrorhamnose 3,5-epimerase (EC 5.1.3.13), no gene assigned.
- DTDP-4-dehydro-6-deoxy-L-mannose + H+ + Nicotinamide adenine dinucleotide phosphate - reduced => DTDP-L-rhamnose + Nicotinamide adenine dinucleotide phosphate in the cytosol. DTDP-4-dehydrorhamnose reductase (EC 1.1.1.133), encoded by rfbD [WP_051216358_1].
- DTDP-L-rhamnose + Undecaprenyl diphosphate galactose => DTDP + H+ + Undecaprenyl diphosphate galactose-rhamnose in the cytosol. Rhamnosyl transferase, no gene assigned.
- GDP-D-mannose + Undecaprenyl diphosphate galactose-rhamnose => GDP + H+ + Undecaprenyl diphosphate galactose-rhamnose-mannose in the cytosol. Mannosyl transferase, no gene assigned.
- D-Glucose 1-phosphate + H+ + UTP => Diphosphate + UDPglucose in the cytosol. UTP-glucose-1-phosphate uridylyltransferase (irreversible) (EC 2.7.7.9), encoded by galU [WP_029152609_1].
- H2O + 2 Nicotinamide adenine dinucleotide + UDPglucose => 3 H+ + 2 Nicotinamide adenine dinucleotide - reduced + UDP-D-glucuronate in the cytosol. UDPglucose 6-dehydrogenase (EC 1.1.1.22), encoded by G510_RS0112275 [WP_029153861_1].
- D-Fructose 6-phosphate + L-Glutamine => D-Glucosamine 6-phosphate + L-Glutamate in the cytosol. Glutamine-fructose-6-phosphate transaminase (EC 2.6.1.16), encoded by glmS [WP_029152413_1] or WP_051216200.1.
- D-Glucosamine 1-phosphate <=> D-Glucosamine 6-phosphate in the cytosol. Phosphoglucosamine mutase (EC 5.4.2.10), encoded by pgm [WP_029154173_1].
- GDP + H+ + D-Mannose 1-phosphate => GDP-D-mannose + Phosphate in the cytosol. Mannose-1-phosphate guanylyltransferase (GDP) (EC 2.7.7.22), encoded by G510_RS0106060 [WP_029152911_1].
- H2O + 1D-myo-Inositol 1-phosphate => Myo-Inositol + Phosphate in the cytosol. Myo-inositol 1-phosphatase (EC 3.1.3.25), encoded by G510_RS0104780 [WP_029152699_1].
- 2 Undecaprenyl-diphospho-N-acetylmuramoyl-(N-acetylglucosamine)-L-ala-D-glu-meso-2,6-diaminopimeloyl-D-ala-D-ala => 2 H+ + Two linked disacharide pentapeptide murein units (uncrosslinked, middle of chain) + 2 Undecaprenyl diphosphate in the extracellular space. Murein polymerizing transglycosylase, encoded by G510_RS15140 [WP_084644165_1].
- Two linked disacharide pentapeptide murein units (uncrosslinked, middle of chain) => D-Alanine + Two disacharide linked murein units, pentapeptide crosslinked tetrapeptide (A2pm->D-ala) (middle of chain) in the extracellular space. Murein crosslinking transpeptidase 1A:(A2pm->D-ala) (periplasm), encoded by G510_RS15140 [WP_084644165_1].
- Two linked disacharide pentapeptide murein units (uncrosslinked, middle of chain) => D-Alanyl-D-alanine + Two disacharide linked murein units, pentapeptide corsslinked tripeptide (A2pm->A2pm) (middle of chain) in the extracellular space. Murein crosslinking transpeptidase 1B:(A2pm->A2pm) (periplasm), encoded by G510_RS15140 [WP_084644165_1].
- Two linked disacharide pentapeptide murein units (uncrosslinked, middle of chain) + Undecaprenyl-diphospho-N-acetylmuramoyl-(N-acetylglucosamine)-L-ala-D-glu-meso-2,6-diaminopimeloyl-D-ala-D-ala => H+ + Three linked disacharide pentapeptide murein units (uncrosslinked, middle of chain) + Undecaprenyl diphosphate in the extracellular space. Murein polymerizing transglycosylase 2 (three linked units), encoded by G510_RS15140 [WP_084644165_1].
- Three linked disacharide pentapeptide murein units (uncrosslinked, middle of chain) => 2 D-Alanine + Three disacharide linked murein units (pentapeptide crosslinked tetrapeptide (A2pm->D-ala) tetrapeptide corsslinked tetrapeptide (A2pm->D-ala)) (middle of chain) in the extracellular space. Murein crosslinking transpeptidase 1A:(A2pm->D-ala) (periplasm), encoded by G510_RS15140 [WP_084644165_1].
- H2O + Undecaprenyl diphosphate => H+ + Phosphate + Undecaprenyl phosphate in the cytosol. Undecaprenyl-diphosphatase, encoded by G510_RS0108085 [WP_029153221_1].
- 2 H+ + Undecaprenyl phosphate + UDPgalactose => UMP + Undecaprenyl diphosphate galactose in the cytosol. Undecaprenol-phosphate galactosephosphotransferase, no gene assigned.